# Cardiolipin Biosynthesis CL(14:0/14:0/18:1(9Z)/20:3(11Z,14Z,17Z)) (SMP0626375)

Organism: Rattus norvegicus
Category: Metabolite Pathway / Metabolic
Propagated by homology from SMP0198938

## Description
Cardiolipin (CL) is an important component of the inner mitochondrial membrane where it constitutes about 20% of the total lipid composition. It is essential for the optimal function of numerous enzymes that are involved in mitochondrial energy metabolism (Wikipedia). Cardiolipin biosynthesis occurs mainly in the mitochondria, but there also exists an alternative synthesis route for CDP-diacylglycerol that takes place in the endoplasmic reticulum. This second route may supplement this pathway. All membrane-localized enzymes are coloured dark green in the image. First, dihydroxyacetone phosphate (or glycerone phosphate) from glycolysis is used by the cytosolic enzyme glycerol-3-phosphate dehydrogenase [NAD(+)] to synthesize sn-glycerol 3-phosphate. Second, the mitochondrial outer membrane enzyme glycerol-3-phosphate acyltransferase esterifies an acyl-group to the sn-1 position of sn-glycerol 3-phosphate to form 1-acyl-sn-glycerol 3-phosphate (lysophosphatidic acid or LPA). Third, the enzyme 1-acyl-sn-glycerol-3-phosphate acyltransferase converts LPA into phosphatidic acid (PA or 1,2-diacyl-sn-glycerol 3-phosphate) by esterifying an acyl-group to the sn-2 position of the glycerol backbone. PA is then transferred to the inner mitochondrial membrane to continue cardiolipin synthesis. Fourth, magnesium-dependent phosphatidate cytidylyltransferase catalyzes the conversion of PA into CDP-diacylglycerol. Fifth, CDP-diacylglycerol--glycerol-3-phosphate 3-phosphatidyltransferase synthesizes phosphatidylglycerophosphate (PGP). Sixth, phosphatidylglycerophosphatase and protein-tyrosine phosphatase dephosphorylates PGP to form phosphatidylglycerol (PG). Last, cardiolipin synthase catalyzes the synthesis of cardiolipin by transferring a phosphatidyl group from a second CDP-diacylglycerol to PG. It requires a divalent metal cation cofactor.

## References
PMID 15057822, PMID 22673903, PMID 15489334, PMID 15632090